Ascorbate and aldarate metabolism in an organism or community that the file does not name
Subsystem of HOT1A3_Union_gapfill_model_SEED_model (wosnat/HOT1A3-model), a genome-scale metabolic model of an organism or community that the file does not name. It holds 8 reactions and 9 genes.
The model file names no subsystems; reactions are grouped by the subsystem or pathway that their identifiers have in BiGG, VMH, KEGG or MetaCyc, so a group may be only a fragment of its pathway.

reaction | equation | compartment | EC | gene rule | PMID
UDP-glucuronate glucuronohydrolase | H2O + UDPglucuronate <=> UDP + Glucuronate | cytosol_0 | 2.4.1.17, 3.2.1.- | ACZ81_RS05035 | -
galactarate hydro lyase 5 dehydro 4 deoxy D glucarate forming | D-Mucic acid => H2O + 5-Dehydro-4-deoxy-D-glucarate | cytosol_0 | 4.2.1.42 | ACZ81_RS17040 or ACZ81_RS13705 | -
D-Glucuronolactone:NAD+ oxidoreductase | 2 H2O + NAD + Glucurone => NADH + 3 H+ + D-Glucarate | cytosol_0 | 1.2.1.3 | ACZ81_RS02375 | -
rxn07493 | Phosphate + H+ + GDP-L-galactose <=> GDP + L-Galactose 1-phosphate | cytosol_0 | 2.7.7.-, 2.7.7.69 | ACZ81_RS04530 | -
rxn07489 | H2O + L-Galactose 1-phosphate => Phosphate + H+ + L-Galactose | cytosol_0 | 3.1.3.-, 3.1.3.93 | ACZ81_RS15125 | -
L-Gulono-1,4-lactone lactonohydrolase | H2O + L-Gulonolactone <=> H+ + Gulonate | cytosol_0 | 3.1.1.17, 3.1.1.25 | ACZ81_RS07285 or ACZ81_RS18745 | -
2 dehydro 3 deoxy L pentonate glycolaldehyde lyase pyruvate forming | Glycolaldehyde + Pyruvate => 2-Dehydro-3-deoxy-L-pentonate | cytosol_0 | 4.1.2.18, 4.1.2.28 | unknown gene | -
2-Dehydro-3-deoxy-L-arabinonate hydro-lyase | 2-Dehydro-3-deoxy-L-pentonate => H2O + 2,5-Dioxopentanoate | cytosol_0 | 4.2.1.141, 4.2.1.43 | ACZ81_RS17155 | -